One subsystem of A3R12 (sirno/niche_expansion_data), a genome-scale metabolic model of an organism or community that the file does not name: 36 reactions and 17 genes.
The model file names no subsystems; reactions are grouped by the subsystem or pathway that their identifiers have in BiGG, VMH, KEGG or MetaCyc, so a group may be only a fragment of its pathway.

- 1,4-alpha-D-glucan [extracellular space] → 1,4-alpha-D-glucan [periplasm]. 1,4-alpha-D-glucan transport via diffusion (extracellular to periplasm) irreversible (EC 2.4.1.161), no gene assigned.
- 2-Dehydro-D-gluconate [extracellular space] ⇌ 2-Dehydro-D-gluconate [periplasm]. Ketogluconate transport via diffusion  extracellular to periplasm, no gene assigned.
- 3,4-Dihydroxybenzoate [extracellular space] ⇌ 3,4-Dihydroxybenzoate [periplasm]. 3,4DHBZt2, encoded by SEED_fig_6666666_304701_peg_3800.
- 3-Methylbutanoic acid [extracellular space] ⇌ 3-Methylbutanoic acid [periplasm]. 3-methylbutanoic acid transport via diffusion (extracellular to periplasm), encoded by SEED_fig_6666666_304701_peg_1250 or SEED_fig_6666666_304701_peg_3584.
- 4-Hydroxybenzaldehyde [extracellular space] ⇌ 4-Hydroxybenzaldehyde [periplasm]. 4-hydroxybenzaldehyde transport via diffusion (extracellular to periplasm), encoded by SEED_fig_6666666_304701_peg_1250 or SEED_fig_6666666_304701_peg_3584.
- 4-Hydroxybenzoate [extracellular space] ⇌ 4-Hydroxybenzoate [periplasm]. 4-Hydroxybenzoate transport (extracellular), encoded by SEED_fig_6666666_304701_peg_1250 or SEED_fig_6666666_304701_peg_3584.
- Arsenate [extracellular space] ⇌ Arsenate [periplasm]. Arsenate transporter (extracellular to periplasm), encoded by SEED_fig_6666666_304701_peg_1250 or SEED_fig_6666666_304701_peg_3584.
- Butanol [extracellular space] ⇌ Butanol [periplasm]. Butanol transport via diffusion (extracellular to periplasm), encoded by SEED_fig_6666666_304701_peg_1250 or SEED_fig_6666666_304701_peg_3584.
- Chloramphenicol [periplasm] + H+ [periplasm] → H+ [cytosol] + Chloramphenicol [extracellular space]. Chloramphenicol transport via TolC system, encoded by (SEED_fig_6666666_304701_peg_1599 and SEED_fig_6666666_304701_peg_2526) or (SEED_fig_6666666_304701_peg_1599 and SEED_fig_6666666_304701_peg_2527) or (SEED_fig_6666666_304701_peg_1599 and SEED_fig_6666666_304701_peg_2526 and SEED_fig_6666666_304701_peg_2527) or (SEED_fig_6666666_304701_peg_2526 and SEED_fig_6666666_304701_peg_2527 and SEED_fig_6666666_304701_peg_3153).
- Chromate [extracellular space] ⇌ Chromate [periplasm]. Cromate transport via diffusion (extracellular to periplasm), encoded by SEED_fig_6666666_304701_peg_1250 or SEED_fig_6666666_304701_peg_3584.
- Dodecanoate (n-C12:0) [extracellular space] → Dodecanoate (n-C12:0) [periplasm]. Fatty acid (dodecanoate) transport via facilitated irreversible diffusion (extracellular to periplasm), encoded by SEED_fig_6666666_304701_peg_2561.
- Doxorubicin [periplasm] + H+ [periplasm] → H+ [cytosol] + Doxorubicin [extracellular space]. Doxorubicin transport via TolC system, encoded by (SEED_fig_6666666_304701_peg_1599 and SEED_fig_6666666_304701_peg_2526) or (SEED_fig_6666666_304701_peg_1599 and SEED_fig_6666666_304701_peg_2527) or (SEED_fig_6666666_304701_peg_1599 and SEED_fig_6666666_304701_peg_2526 and SEED_fig_6666666_304701_peg_2527) or (SEED_fig_6666666_304701_peg_2526 and SEED_fig_6666666_304701_peg_2527 and SEED_fig_6666666_304701_peg_3153).
- Fe(III)dicitrate [extracellular space] + H+ [periplasm] → H+ [cytosol] + Fe(III)dicitrate [periplasm]. Ferric-dicitrate transport via ton system (extracellular), encoded by (SEED_fig_6666666_304701_peg_1481 and SEED_fig_6666666_304701_peg_1521 and SEED_fig_6666666_304701_peg_4276) or (SEED_fig_6666666_304701_peg_1481 and SEED_fig_6666666_304701_peg_1521 and SEED_fig_6666666_304701_peg_1522 and SEED_fig_6666666_304701_peg_4276) or (SEED_fig_6666666_304701_peg_1481 and SEED_fig_6666666_304701_peg_1521 and SEED_fig_6666666_304701_peg_1522 and SEED_fig_6666666_304701_peg_4410).
- Fe-enterobactin [extracellular space] + H+ [periplasm] → H+ [cytosol] + Fe-enterobactin [periplasm]. Fe-enterobactin transport via ton system (extracellular), encoded by (SEED_fig_6666666_304701_peg_1481 and SEED_fig_6666666_304701_peg_1521 and SEED_fig_6666666_304701_peg_1522) or (SEED_fig_6666666_304701_peg_1481 and SEED_fig_6666666_304701_peg_1521 and SEED_fig_6666666_304701_peg_2132) or (SEED_fig_6666666_304701_peg_1481 and SEED_fig_6666666_304701_peg_1521 and SEED_fig_6666666_304701_peg_1522 and SEED_fig_6666666_304701_peg_2132) or (SEED_fig_6666666_304701_peg_1481 and SEED_fig_6666666_304701_peg_1521 and SEED_fig_6666666_304701_peg_1522 and SEED_fig_6666666_304701_peg_2803).
- H+ [periplasm] + Ferrioxamine-G-fe [extracellular space] → H+ [cytosol] + Ferrioxamine-G-fe [periplasm]. Ferrioxamine G fe transport via ton system extermal, no gene assigned.
- Fusidic acid [periplasm] + H+ [periplasm] → H+ [cytosol] + Fusidic acid [extracellular space]. Fusidic acid transport via TolC system, encoded by (SEED_fig_6666666_304701_peg_1599 and SEED_fig_6666666_304701_peg_2526) or (SEED_fig_6666666_304701_peg_1599 and SEED_fig_6666666_304701_peg_2527) or (SEED_fig_6666666_304701_peg_1599 and SEED_fig_6666666_304701_peg_2526 and SEED_fig_6666666_304701_peg_2527) or (SEED_fig_6666666_304701_peg_2526 and SEED_fig_6666666_304701_peg_2527 and SEED_fig_6666666_304701_peg_3153).
- Guanine [extracellular space] ⇌ Guanine [periplasm]. Guanine transport via diffusion (extracellular to periplasm), encoded by SEED_fig_6666666_304701_peg_1250 or SEED_fig_6666666_304701_peg_3584.
- Bicarbonate [extracellular space] ⇌ Bicarbonate [periplasm]. Bicarbonate transport via diffusion (extracellular to periplasm), no gene assigned.
- Hexadecanoate (n-C16:0) [extracellular space] → Hexadecanoate (n-C16:0) [periplasm]. Hexadecanoate transport via facilitated irreversible diffusion (extracellular to periplasm), encoded by SEED_fig_6666666_304701_peg_2561.
- Hexadecenoate (n-C16:1) [extracellular space] → Hexadecenoate (n-C16:1) [periplasm]. Hexadecenoate transport via facilitated irreversible diffusion (extracellular to periplasm), encoded by SEED_fig_6666666_304701_peg_2561.
- 4-Hydroxyphenylacetate [extracellular space] ⇌ 4-Hydroxyphenylacetate [periplasm]. 4-hydroxyphenylacetate transport via diffusion (extracellular to periplasm), no gene assigned.
- H+ [periplasm] + Minocycline [periplasm] → H+ [cytosol] + Minocycline [extracellular space]. Minocycline transport via TolC system, encoded by (SEED_fig_6666666_304701_peg_1599 and SEED_fig_6666666_304701_peg_2526) or (SEED_fig_6666666_304701_peg_1599 and SEED_fig_6666666_304701_peg_2527) or (SEED_fig_6666666_304701_peg_1599 and SEED_fig_6666666_304701_peg_2526 and SEED_fig_6666666_304701_peg_2527) or (SEED_fig_6666666_304701_peg_2526 and SEED_fig_6666666_304701_peg_2527 and SEED_fig_6666666_304701_peg_3153).
- Octadecanoate (n-C18:0) [extracellular space] → Octadecanoate (n-C18:0) [periplasm]. Octadecanoate transport via facilitated irreversible diffusion (extracellular to periplasm), encoded by SEED_fig_6666666_304701_peg_2561.
- Octadecenoate (n-C18:1) [extracellular space] → Octadecenoate (n-C18:1) [periplasm]. Octadecenoate (n-C18:1) transport via facilitated irreversible diffusion (extracellular to periplasm), encoded by SEED_fig_6666666_304701_peg_2561.
- Oxalate [extracellular space] ⇌ Oxalate [periplasm]. Oxalate:Formate antiporter (extracellular to periplasm), encoded by SEED_fig_6666666_304701_peg_1250 or SEED_fig_6666666_304701_peg_3584.
- Protoheme [periplasm] → Protoheme [extracellular space]. Protoheme transport irreversible out via diffusion (periplasm to extracellular), no gene assigned.
- 1-Propanol [extracellular space] ⇌ 1-Propanol [periplasm]. Propanol transport via diffusion (extracellular to periplasm), encoded by SEED_fig_6666666_304701_peg_1250 or SEED_fig_6666666_304701_peg_3584.
- H+ [periplasm] + Salmochelin-S4-Fe-III [extracellular space] → H+ [cytosol] + Salmochelin-S4-Fe-III [periplasm]. Salmochelin S4 Fe III transport via ton system extracellular, encoded by SEED_fig_6666666_304701_peg_2803 or (SEED_fig_6666666_304701_peg_1481 and SEED_fig_6666666_304701_peg_1521 and SEED_fig_6666666_304701_peg_2132) or (SEED_fig_6666666_304701_peg_1481 and SEED_fig_6666666_304701_peg_1521 and SEED_fig_6666666_304701_peg_4410) or (SEED_fig_6666666_304701_peg_11 and SEED_fig_6666666_304701_peg_1481 and SEED_fig_6666666_304701_peg_1521 and SEED_fig_6666666_304701_peg_1522) or (SEED_fig_6666666_304701_peg_1481 and SEED_fig_6666666_304701_peg_1521 and SEED_fig_6666666_304701_peg_1522 and SEED_fig_6666666_304701_peg_2132) or (SEED_fig_6666666_304701_peg_1481 and SEED_fig_6666666_304701_peg_1521 and SEED_fig_6666666_304701_peg_1522 and SEED_fig_6666666_304701_peg_2803) or (SEED_fig_6666666_304701_peg_1481 and SEED_fig_6666666_304701_peg_1521 and SEED_fig_6666666_304701_peg_1522 and SEED_fig_6666666_304701_peg_3923) or (SEED_fig_6666666_304701_peg_1481 and SEED_fig_6666666_304701_peg_1521 and SEED_fig_6666666_304701_peg_1522 and SEED_fig_6666666_304701_peg_4410).
- Toluene [extracellular space] ⇌ Toluene [periplasm]. Toluene  outer membrane porin transport, encoded by SEED_fig_6666666_304701_peg_1250 or SEED_fig_6666666_304701_peg_3584.
- Tetradecanoate (n-C14:0) [extracellular space] → Tetradecanoate (n-C14:0) [periplasm]. Tetradecanoate transport via facilitated irreversible diffusion (extracellular to periplasm), encoded by SEED_fig_6666666_304701_peg_2561.
- Tetradecenoate (n-C14:1) [extracellular space] → Tetradecenoate (n-C14:1) [periplasm]. Tetradecenoate transport via facilitated irreversible diffusion (extracellular to periplasm), encoded by SEED_fig_6666666_304701_peg_2561.
- H+ [periplasm] + Tetracycline [periplasm] → H+ [cytosol] + Tetracycline [extracellular space]. Tetracycline transport via TolC system, encoded by (SEED_fig_6666666_304701_peg_1599 and SEED_fig_6666666_304701_peg_2526) or (SEED_fig_6666666_304701_peg_1599 and SEED_fig_6666666_304701_peg_2527) or (SEED_fig_6666666_304701_peg_1599 and SEED_fig_6666666_304701_peg_2526 and SEED_fig_6666666_304701_peg_2527) or (SEED_fig_6666666_304701_peg_2526 and SEED_fig_6666666_304701_peg_2527 and SEED_fig_6666666_304701_peg_3153).
- Novobiocin [extracellular space] ⇌ Novobiocin [periplasm]. Novobiocin transport via diffusion (extracellular to periplasm), spontaneous (no gene).
- H+ [periplasm] + Novobiocin [periplasm] → H+ [cytosol] + Novobiocin [extracellular space]. Novobiocin transport via TolC system, encoded by (SEED_fig_6666666_304701_peg_1599 and SEED_fig_6666666_304701_peg_2526) or (SEED_fig_6666666_304701_peg_1599 and SEED_fig_6666666_304701_peg_2527) or (SEED_fig_6666666_304701_peg_1599 and SEED_fig_6666666_304701_peg_2526 and SEED_fig_6666666_304701_peg_2527) or (SEED_fig_6666666_304701_peg_2526 and SEED_fig_6666666_304701_peg_2527 and SEED_fig_6666666_304701_peg_3153).
- Rifampin [extracellular space] ⇌ Rifampin [periplasm]. Rifampin transport via diffusion (extracellular to periplasm), spontaneous (no gene).
- H+ [periplasm] + Rifampin [periplasm] → H+ [cytosol] + Rifampin [extracellular space]. Rifampin transport via TolC system, encoded by (SEED_fig_6666666_304701_peg_1599 and SEED_fig_6666666_304701_peg_2526) or (SEED_fig_6666666_304701_peg_1599 and SEED_fig_6666666_304701_peg_2527) or (SEED_fig_6666666_304701_peg_1599 and SEED_fig_6666666_304701_peg_2526 and SEED_fig_6666666_304701_peg_2527) or (SEED_fig_6666666_304701_peg_2526 and SEED_fig_6666666_304701_peg_2527 and SEED_fig_6666666_304701_peg_3153).

Genes: SEED_fig_6666666_304701_peg_3800, SEED_fig_6666666_304701_peg_1250, SEED_fig_6666666_304701_peg_3584, SEED_fig_6666666_304701_peg_1599, SEED_fig_6666666_304701_peg_2526, SEED_fig_6666666_304701_peg_2527, SEED_fig_6666666_304701_peg_3153, SEED_fig_6666666_304701_peg_2561, SEED_fig_6666666_304701_peg_1481, SEED_fig_6666666_304701_peg_1521, SEED_fig_6666666_304701_peg_4276, SEED_fig_6666666_304701_peg_1522, SEED_fig_6666666_304701_peg_4410, SEED_fig_6666666_304701_peg_2132, SEED_fig_6666666_304701_peg_2803, SEED_fig_6666666_304701_peg_11, SEED_fig_6666666_304701_peg_3923

Subsystem: Transport, Outer Membrane